One subsystem of AGORA2 Serratia marcescens WW4, a genome-scale metabolic model of Serratia marcescens WW4, version 2.01: 12 reactions and 18 genes.

- 3-Hydroxyphenylacetate + H+ + NADH + O2 -> (3,4-dihydroxyphenyl)acetate + H2O + NAD+ in the cytosol. 3-Hydroxyphenylacetate,NADH:oxygen oxidoreductase (3-hydroxylating) (EC 1.14.13.3), encoded by SMWW4_RS03030.
- (3,4-dihydroxyphenyl)acetate + O2 -> 5-Carboxymethyl-2-hydroxymuconate semialdehyde + H+ in the cytosol. 3,4-dihydroxyphenylacetate 2,3-dioxygenase (EC 1.13.11.15), encoded by SMWW4_RS03000.
- 5-Carboxymethyl-2-hydroxymuconate semialdehyde + H2O + NAD+ -> 5-Carboxymethyl-2-hydroxymuconate + 2 H+ + NADH in the cytosol. 4 carboxy 2 hydroxymuconate 6 semialdehyde dehydrogenase (EC 1.1.1.312), encoded by SMWW4_RS02995.
- 5-Carboxymethyl-2-hydroxymuconate <-> 5-Carboxy-2-oxohept-3-enedioate in the cytosol. 5 carboxymethyl 2 hydroxymuconate delta isomerase (EC 5.3.3.10), encoded by SMWW4_RS03005.
- 5-Carboxy-2-oxohept-3-enedioate + H+ -> 2-Hydroxyhepta-2-4-dienedioate + CO2 in the cytosol. 5 carboxy 2 oxohept 3 enedioate decarboxylation (EC 4.1.1.68), encoded by SMWW4_RS02990 or SMWW4_RS02985.
- 2-Hydroxyhepta-2-4-dienedioate <-> 2-Oxohept-3-ene-1,7-dioate in the cytosol. 2-hydroxyhepta-2,4-diene-1,7-dioate isomerase (EC 4.1.1.68), encoded by SMWW4_RS02990 or SMWW4_RS02985.
- 2-Oxohept-3-ene-1,7-dioate + H2O -> 2,4-Dihydroxyhept-2-enedioate in the cytosol. 2-oxo-hept-3-ene-1,7-dioate hydratase (EC 4.2.1.-), encoded by SMWW4_RS03010.
- 2,4-Dihydroxyhept-2-enedioate -> Pyruvate + Succinic semialdehyde in the cytosol. 2,4-dihydroxyhept-2-ene-1,7-dioic acid aldolase (EC 4.1.2.52), encoded by SMWW4_RS03015.
- 4-hydroxyphenylacetate + H+ + NADH + O2 -> (3,4-dihydroxyphenyl)acetate + H2O + NAD+ in the cytosol. 4-hydroxyphenylacetate,nadh[c]:oxygen oxidoreductase (3-hydroxylating) (EC 1.14.13.3), encoded by SMWW4_RS03030.
- NAD+ + Prephenate -> 3-(4-hydroxyphenyl)pyruvate + CO2 + NADH in the cytosol. prephenate dehydrogenase (EC 1.3.1.12), encoded by SMWW4_RS04315.
- 2-Oxoglutarate + L-tyrosine <-> 3-(4-hydroxyphenyl)pyruvate + L-glutamate in the cytosol. Tyrosine Transaminase (EC 2.6.1.1, 2.6.1.5, 2.6.1.57, 2.6.1.9), encoded by (SMWW4_RS23600 or SMWW4_RS17445 or SMWW4_RS17480 or SMWW4_RS06895 or SMWW4_RS10400 or SMWW4_RS23425 or SMWW4_RS08695) or SMWW4_RS22295 or (SMWW4_RS08120 and unknown gene).
- NADP+ + Prephenate -> 3-(4-hydroxyphenyl)pyruvate + CO2 + NADPH in the cytosol. PrephenateNADP+ oxidoreductase(decarboxylating) (EC 1.3.1.13), encoded by SMWW4_RS04315.

Genes: SMWW4_RS03030, SMWW4_RS02995, SMWW4_RS02990, SMWW4_RS02985, SMWW4_RS03005, SMWW4_RS03015, SMWW4_RS03000, SMWW4_RS03010, SMWW4_RS04315, SMWW4_RS23600, SMWW4_RS17445, SMWW4_RS17480, SMWW4_RS06895, SMWW4_RS10400, SMWW4_RS23425, SMWW4_RS08695, SMWW4_RS22295, SMWW4_RS08120

Subsystem: Tyrosine metabolism